Cardiolipin Biosynthesis CL(20:2(11Z,14Z)/20:2(11Z,14Z)/18:4(6Z,9Z,12Z,15Z)/20:2(11Z,14Z)) (SMP0246699)

Organism: Homo sapiens
Category: Metabolite Pathway / Metabolic

Summary:
Cardiolipin (CL) is an important component of the inner mitochondrial membrane where it constitutes about 20% of the total lipid composition. It is essential for the optimal function of numerous enzymes that are involved in mitochondrial energy metabolism (Wikipedia). Cardiolipin biosynthesis occurs mainly in the mitochondria, but there also exists an alternative synthesis route for CDP-diacylglycerol that takes place in the endoplasmic reticulum. This second route may supplement this pathway. All membrane-localized enzymes are coloured dark green in the image. First, dihydroxyacetone phosphate (or glycerone phosphate) from glycolysis is used by the cytosolic enzyme glycerol-3-phosphate dehydrogenase [NAD(+)] to synthesize sn-glycerol 3-phosphate. Second, the mitochondrial outer membrane enzyme glycerol-3-phosphate acyltransferase esterifies an acyl-group to the sn-1 position of sn-glycerol 3-phosphate to form 1-acyl-sn-glycerol 3-phosphate (lysophosphatidic acid or LPA). Third, the enzyme 1-acyl-sn-glycerol-3-phosphate acyltransferase converts LPA into phosphatidic acid (PA or 1,2-diacyl-sn-glycerol 3-phosphate) by esterifying an acyl-group to the sn-2 position of the glycerol backbone. PA is then transferred to the inner mitochondrial membrane to continue cardiolipin synthesis. Fourth, magnesium-dependent phosphatidate cytidylyltransferase catalyzes the conversion of PA into CDP-diacylglycerol. Fifth, CDP-diacylglycerol--glycerol-3-phosphate 3-phosphatidyltransferase synthesizes phosphatidylglycerophosphate (PGP). Sixth, phosphatidylglycerophosphatase and protein-tyrosine phosphatase dephosphorylates PGP to form phosphatidylglycerol (PG). Last, cardiolipin synthase catalyzes the synthesis of cardiolipin by transferring a phosphatidyl group from a second CDP-diacylglycerol to PG. It requires a divalent metal cation cofactor.

Proteins:
Glycerol-3-phosphate dehydrogenase [NAD(+)], cytoplasmic (GPD1, P21695); 1-Acyl-sn-glycerol-3-phosphate acyltransferase epsilon (AGPAT5, Q9NUQ2); Phosphatidate cytidylyltransferase 2 (CDS2, O95674); CDP-diacylglycerol--glycerol-3-phosphate 3-phosphatidyltransferase, mitochondrial (PGS1, Q32NB8); Phosphatidylglycerophosphatase and protein-tyrosine phosphatase 1 (PTPMT1, Q8WUK0); Cardiolipin synthase (CRLS1, Q9UJA2); Glycerol-3-phosphate acyltransferase

Genes in the diagram:
GPAM

Metabolites:
Coenzyme A; Cytidine monophosphate; Cytidine triphosphate; Dihydroxyacetone phosphate; Eicosadienoyl-CoA; Glycerol 3-phosphate; Hydrogen Ion; LysoPA(20:2(11Z,14Z)/0:0); NAD; NADH; PA(20:2(11Z,14Z)/20:2(11Z,14Z)); PG(16:0/16:0); Phosphate; Pyrophosphate; Water

Reactions among these elements:
1. Dihydroxyacetone phosphate + NADH => Glycerol 3-phosphate + NAD; enzyme: Glycerol-3-phosphate dehydrogenase [NAD(+)], cytoplasmic (GPD1)
2. Eicosadienoyl-CoA + Glycerol 3-phosphate => Coenzyme A + LysoPA(20:2(11Z,14Z)/0:0); enzyme: Glycerol-3-phosphate acyltransferase (GPAM)
3. LysoPA(20:2(11Z,14Z)/0:0) + Eicosadienoyl-CoA => Coenzyme A + PA(20:2(11Z,14Z)/20:2(11Z,14Z)); enzyme: 1-Acyl-sn-glycerol-3-phosphate acyltransferase epsilon

References:
PMID 16678169, PMID 21173190, PMID 22409430, PMID 16460752, PMID 24549054, PMID 7772607, PMID 14702039, PMID 17974005